Amino Acid Metabolism in an organism or community that the file does not name
Subsystem of SRR9222313.asm1 (Gibbons-Lab/2021_microbiome_course_data), a genome-scale metabolic model of an organism or community that the file does not name. It holds 64 reactions and 33 genes.
The model file names no subsystems; reactions are grouped by the subsystem or pathway that their identifiers have in BiGG, VMH, KEGG or MetaCyc, so a group may be only a fragment of its pathway.

reaction | equation | compartment | EC | gene rule | PMID
2-Acetolactate methylmutase | (S)-2-Acetolactate => 2-Oxo-3-hydroxyisovalerate | cytosol | - | k141_41_68 | -
(R)-2,3-Dihydroxy-3-methylbutanoate:NADP+ oxidoreductase | (R)-2,3-Dihydroxy-3-methylbutanoate + NADP+ <=> 2-Oxo-3-hydroxyisovalerate + H+ + NADPH | cytosol | - | k141_41_68 | -
2 methylbutanal dehydrogenase acid forming | 2 methylbutyraldehyde + H2O + NAD+ <=> 2 methyl butanoic acid + 2 H+ + NADH | cytosol | - | - | -
Acetolactate synthase | (S)-2-Acetolactate + Thiamine diphosphate <=> Hydroxy ethyl Thiamin diphosphate + Pyruvate | cytosol | 2.2.1.6 | k141_25_141 or k141_41_70 | -
O3-Acetyl-L-serine acetate-lyase (adding hydrogen sulfide) | O-Acetyl-L-serine + Reduced thioredoxin + Thiosulfate => Acetate + L-Cysteine + Sulfite + Oxidized thioredoxin + H+ | cytosol | - | k141_40_202 | -
Aspartate transaminase | 2-Oxoglutarate + L-Cysteine => L-Glutamate + Mercaptopyruvate | cytosol | - | k141_25_82 | -
Acetyldiaminopimelate transaminase | 2-Oxoglutarate + N6 Acetyl LL 2 6 diaminoheptanedioate + H+ <=> N Acetyl L 2 amino 6 oxopimelate + L-Glutamate | cytosol | - | - | -
Aminopeptidase | Ala L glu L + H2O <=> L-Alanine + L-Glutamate | cytosol | - | k141_17_262 | -
L-alanine dehydrogenase | L-Alanine + H2O + NAD+ => H+ + NADH + Ammonium + Pyruvate | cytosol | 1.4.1.1 | k141_13_167 | -
Aminopeptidase | Ala-Gln + H2O <=> L-Alanine + L-Glutamine | cytosol | - | k141_17_262 | -
Aminopeptidase | Ala L asp L + H2O <=> L-Alanine + L-Aspartate | cytosol | - | k141_17_262 | -
Aminopeptidase | H2O + H+ + Met L ala L C8H16N2O3S <=> L-Alanine + L-Methionine | cytosol | - | k141_17_262 | -
Aminopeptidase | Ala-L-Thr-L + H2O <=> L-Alanine + L-Threonine | cytosol | - | k141_17_262 | -
Aminopeptidase | L-alanylglycine + H2O <=> L-Alanine + Glycine | cytosol | - | k141_17_262 | -
Aminopeptidase | Ala-Leu + H2O <=> L-Alanine + L-Leucine | cytosol | - | k141_17_262 | -
Aminopeptidase | Ala-His + H2O <=> L-Alanine + L-Histidine | cytosol | - | k141_17_262 | -
Gly-Leu aminopeptidase | Gly-Leu + H2O <=> Glycine + L-Leucine + H+ | cytosol | - | k141_17_262 | -
Aminopeptidase | Gly asn L + H2O <=> L-Asparagine + Glycine | cytosol | - | k141_17_262 | -
Aminopeptidase | Gly asp L + H2O <=> L-Aspartate + Glycine | cytosol | - | k141_17_262 | -
Argininosuccinate synthase, reversible | L-Aspartate + ATP + L-Citrulline => AMP + N(omega)-(L-Arginino)succinate + Diphosphate + H+ | cytosol | - | k141_41_9 | -
L-Aspartate 2-oxoglutarate aminotransferase | L-Arogenate + Oxaloacetate <=> L-Aspartate + Prephenate + H+ | cytosol | - | k141_30_108 | -
Aminopeptidase | Gly-Gln + H2O <=> L-Glutamine + Glycine | cytosol | - | k141_17_262 | -
Carbamoyl-phosphate synthase (glutamine-hydrolysing) | 2 ATP + L-Glutamine + H2O + Bicarbonate => 2 ADP + Carbamoyl phosphate + L-Glutamate + 2 H+ + Phosphate | cytosol | - | k141_13_188 and k141_13_189 | -
Ornithine carbamoyltransferase | Carbamoyl phosphate + Ornithine <=> L-Citrulline + H+ + Phosphate | cytosol | - | k141_13_117 | -
Aminopeptidase | Gly glu L + H2O <=> L-Glutamate + Glycine | cytosol | - | k141_17_262 | -
Ornithine transacetylase | N2-Acetyl-L-ornithine + L-Glutamate <=> N-Acetyl-L-glutamate + Ornithine | cytosol | 2.3.1.35 | k141_13_253 | -
Aminopeptidase | Gly-Met + H2O <=> Glycine + L-Methionine | cytosol | - | k141_17_262 | -
Gly-Cys aminopeptidase | Gly-Cys + H2O <=> L-Cysteine + Glycine + H+ | cytosol | - | k141_17_262 | -
Gly-Phe aminopeptidase | Gly-Phe + H2O <=> Glycine + L-Phenylalanine + H+ | cytosol | - | k141_17_262 | -
Gly-Try aminopeptidase | Gly-Tyr + H2O <=> Glycine + L-Tyrosine + H+ | cytosol | - | k141_17_262 | -
Pyridoxal-5-phosphate synthase | Glyceraldehyde 3-phosphate + L-Glutamine + Alpha-D-Ribose 5-phosphate => L-Glutamate + 3 H2O + H+ + Phosphate + Pyridoxal 5'-phosphate | cytosol | - | k141_18_144 and k141_18_145 | -
Pyridoxal-5-phosphate synthase | Glyceraldehyde 3-phosphate + L-Glutamine + D-Ribulose 5-phosphate => L-Glutamate + 3 H2O + H+ + Phosphate + Pyridoxal 5'-phosphate | cytosol | - | k141_18_144 and k141_18_145 | -
Phospho-threonine phosphatase | H2O + L-Threonine O-3-phosphate <=> Phosphate + L-Threonine | cytosol | - | k141_6_41 | -
Aminopeptidase | Gly pro L C7H12N2O3 + H2O => Glycine + H+ + L-Proline | cytosol | - | k141_17_262 | -
Aminopeptidase | H2O + Proline-histidine-glutamine tripeptide => L-Glutamate + L-Histidine + L-Proline | cytosol | - | k141_17_262 | -
Aminopeptidase | H2O + Lysine-glutamine-glycine tripeptide => L-Glutamate + Glycine + L-Lysine | cytosol | - | k141_17_262 | -
Aminopeptidase | Glycine-glycine-glutamine tripeptide + H2O => L-Glutamine + 2 Glycine | cytosol | - | k141_17_262 | -
Aminopeptidase | H2O + Serine-glutamine-glycine tripeptide => L-Glutamate + Glycine + L-Serine | cytosol | - | k141_17_262 | -
Aspartate-semialdehyde dehydrogenase | 4-Phospho-L-aspartate + NADPH + H+ <=> L-Aspartate 4-semialdehyde + NADP+ + Phosphate | cytosol | - | k141_25_6 | -
Cystathionine gamma-lyase | O-Acetyl-L-serine + L-Homocysteine => Acetate + L-Cystathionine + H+ | cytosol | - | k141_40_187 | -
3-dehydroquinate synthase | 2-Dehydro-3-deoxy-D-arabino-heptonate 7-phosphate => 3-Dehydroquinate + Phosphate | cytosol | - | k141_13_81 | -
Homocitrate synthase | Acetyl-CoA + 2-Oxoglutarate + H2O + 2 H+ => CoA + 2 Hydroxybutane 1 2 4 tricarboxylate C7H7O7 | cytosol | - | k141_30_155 | -
Homoserine kinase | ATP + L-Homoserine => ADP + O-Phospho-L-homoserine + H+ | cytosol | - | k141_13_248 | -
Threonine synthase | H2O + O-Phospho-L-homoserine => Phosphate + L-Threonine | cytosol | - | k141_17_86 | -
3-isopropylmalate dehydrogenase | 3-Carboxy-2-hydroxy-4-methylpentanoate + NAD+ => (2S)-2-isopropyl-3-oxosuccinate + H+ + NADH | cytosol | - | k141_30_156 | -
(2S)-2-isopropyl-3-oxosuccinate decarboxylation (spontaneous) | (2S)-2-isopropyl-3-oxosuccinate + H+ => 4-Methyl-2-oxopentanoate + CO2 | cytosol | - | - | -
LL-diaminopimelate aminotransferase | LL-2,6-Diaminoheptanedioate + 2-Oxoglutarate => L-Glutamate + H2O + H+ + 2,3,4,5-Tetrahydrodipicolinate | cytosol | 2.6.1.83 | k141_13_255 | -
L-Histidinol NAD oxidoreductase | L-Histidinol + NAD+ => H+ + L-Histidinal + NADH | cytosol | - | k141_30_111 | -
L-Histidinal NAD oxidoreductase | H2O + L-Histidinal + NAD+ => 2 H+ + L-Histidine + NADH | cytosol | - | k141_30_111 | -
5-methyltetrahydropteroyltriglutamate methyltransferase | S-Adenosyl-L-homocysteine + H+ + 5 Methyltetrahydropteroyltri L glutamate C25H36N8O12 <=> S-Adenosyl-L-methionine + Tetrahydropteroyltri L glutamate C24H34N8O12 | cytosol | - | k141_25_60 | -
Pyrroline-5-carboxylate reductas (NAD) | 1-Pyrroline-5-carboxylate + 2 H+ + NADH => NAD+ + L-Proline | cytosol | - | k141_41_49 | -
Pyrroline-5-carboxylate reductas (NADP) | 1-Pyrroline-5-carboxylate + 2 H+ + NADPH => NADP+ + L-Proline | cytosol | - | k141_41_49 | -
Phosphoribosyl-ATP pyrophosphatase | H2O + 1-(5-Phosphoribosyl)-ATP => Diphosphate + 1-(5-Phosphoribosyl)-AMP + H+ | cytosol | - | k141_30_116 | -
3-phosphoshikimate 1-carboxyvinyltransferase | Phosphoenolpyruvate + Shikimate 5-phosphate <=> 5-O-(1-Carboxyvinyl)-3-phosphoshikimate + Phosphate | cytosol | - | k141_13_76 | -
Chorismate synthase | 5-O-(1-Carboxyvinyl)-3-phosphoshikimate => Chorismate + Phosphate | cytosol | - | k141_13_80 | -
2 oxobutanoyl coa phosphotransacetylation | 2-Methylbutanoyl-CoA + Phosphate => 2 methylbutanoyl p + CoA | cytosol | - | k141_6_59 | -
2 methylbutanoyl p acyl kinase | 2 methylbutanoyl p + ADP => 2 methyl butanoic acid + ATP | cytosol | - | k141_41_54 | -
Isovaleryl coa phosphotransacetylation | Isovaleryl-CoA + Phosphate => CoA + Isovaleryl phosphate | cytosol | - | k141_6_59 | -
Isovaleryl p acyl kinase | ADP + Isovaleryl phosphate => 3 methylbutanoic acid + ATP | cytosol | - | k141_41_54 | -
Isobutyryl phosphotransacetylase | Isobutyryl-CoA + Phosphate => CoA + Isobutyryl phosphate | cytosol | - | k141_6_59 | -
Isobutyryl p acyl kinase | ADP + Isobutyryl phosphate => 2 methylpropanoic acid + ATP | cytosol | - | k141_41_54 | -
2 methylpropanoic acid transport H symport | 2 methylpropanoic acid [cytosol] + H+ [cytosol] <=> 2 methylpropanoic acid [extracellular space] + H+ [extracellular space] | several | - | - | -
PUTA3 | L-Glutamate 5-semialdehyde + H2O + NAD+ => L-Glutamate + 2 H+ + NADH | cytosol | 1.2.1.88, 1.5.1.12 | k141_30_75 | -
Phenylpyruvate oxidation chemical | O2 + Phenylpyruvate => Benzaldehyde + H+ + Oxalate | cytosol | - | - | -

Genes: k141_41_68, k141_41_54, k141_25_141, k141_41_70, k141_40_202, k141_13_167, k141_17_262, k141_41_9, k141_25_6, k141_25_82, k141_13_188, k141_13_189, k141_13_80, k141_40_187, k141_13_81, k141_30_155, k141_13_248, k141_30_156, k141_30_108, k141_13_255, k141_30_111, k141_25_60, k141_13_117, k141_13_253, k141_41_49, k141_18_144, k141_18_145, k141_30_116, k141_13_76, k141_6_59, k141_6_41, k141_30_75, k141_17_86